AGORA2 Escherichia coli 99 1781: Aminobenzoate degradation
Organism: Escherichia coli 99 1781
4 reactions and 7 genes.

- 4-hydroxybenzoate + H+ <-> CO2 + Phenol in the cytosol. 4 hydroxybenzoate carboxy lyase phenol forming, encoded by BC65_RS00535. MetaNetX MNXR7063.
- 4-nitrophenyl phosphate(2-) + H2O -> H+ + phosphate + 4-Hydroxynitrobenzene, p-Nitrophenol in the cytosol. 4-Nitrophenyl phosphate phosphohydrolase (EC 3.1.3.1, 3.1.3.2, 3.1.3.41), encoded by (WP_001301493.1 or BC65_RS21020) or (WP_000114286.1 or WP_000985542.1). MetaNetX MNXR6332.
- anthranilate + ATP <-> N-Adenylylanthranilate + Diphosphate in the cytosol. ATP:anthranilate N-adenylyltransferase, encoded by BC65_RS22180.
- Benzamide + H2O -> benzoate + Ammonium in the cytosol. Acylamide aminohydrolase (EC 3.5.1.4), encoded by BC65_RS21815. MetaNetX MNXR93869.